One subsystem of AGORA 1.03 Lactobacillus casei ATCC 334, a genome-scale metabolic model of Lactobacillus casei ATCC 334: 9 reactions and 8 genes.

- H2O + Lactose 6-phosphate ⇌ 6-Phospho-D-galactose + D-glucose in the cytosol. 6-phospho-beta-galactosidase, no gene assigned.
- 6-Phospho-D-galactose ⇌ D-Tagatose 6-phosphate in the cytosol. galactose-6-phosphate isomerase, encoded by 321967.8.peg.672 and 321967.8.peg.673.
- H2O + Lactose 6-phosphate → 6-Phospho-D-galactose + beta D-glucose in the cytosol. 6-phospho-beta-galactosidase, encoded by 321967.8.peg.8.
- ATP + D-Galactose → ADP + (2R,3R,4S,5R,6R)-3,4,5-trihydroxy-6-(hydroxymethyl)oxan-2-yl phosphate + H+ in the cytosol. Galactokinase, encoded by 321967.8.peg.658.
- (2R,3R,4S,5R,6R)-3,4,5-trihydroxy-6-(hydroxymethyl)oxan-2-yl phosphate + H+ + UTP ⇌ Diphosphate + UDP-D-galactose(2-) in the cytosol. Galactose-1-Phosphate Uridylyltransferase (EC 2.7.7.10, 2.7.7.64), encoded by 321967.8.peg.660.
- UDPglucose ⇌ UDP-D-galactose(2-) in the cytosol. UDPglucose 4-Epimerase (EC 5.1.3.2), encoded by 321967.8.peg.1965 or 321967.8.peg.659.
- (2R,3R,4S,5R,6R)-3,4,5-trihydroxy-6-(hydroxymethyl)oxan-2-yl phosphate + UDPglucose ⇌ D-Glucose 1-phosphate + UDP-D-galactose(2-) in the cytosol. UDPglucose-Hexose-1-Phosphate Uridylyltransferase (EC 2.7.7.12), no gene assigned.
- D-Glucose 1-phosphate + H+ + UTP ⇌ Diphosphate + UDPglucose in the cytosol. UTP-Glucose-1-Phosphate Uridylyltransferase, encoded by 321967.8.peg.1050.
- D-Tagatose 1,6-biphosphate ⇌ Dihydroxyacetone phosphate + Glyceraldehyde 3-phosphate in the cytosol. Tagatose-bisphosphate aldolase (EC 4.1.2.40), no gene assigned.

Genes: 321967.8.peg.8, 321967.8.peg.672, 321967.8.peg.673, 321967.8.peg.658, 321967.8.peg.660, 321967.8.peg.1050, 321967.8.peg.1965, 321967.8.peg.659

Subsystem: Galactose metabolism